Generated by homology with MetaCyc database (JunGeng/Microbiota-D3): pyruvate fermentation to butanol I
Organism: Holdemania filiformis DSM 12042
3 reactions and 3 genes.

- butan-1-ol + NAD+ <=> butan-1-al + NADH + H+ in the system. butanol dehydrogenase;butyraldehyde reductase, encoded by WP_006057487.1 or WP_006059459.1. Rhea 33199; KEGG R03544.
- butan-1-al + coenzyme A + NAD(P)+ <=> butanoyl-CoA + NADH-P-OR-NOP + H+ in the system. butanal dehydrogenase (EC 1.2.1.57), encoded by WP_006057487.1. Rhea 22975, 22971; KEGG R01173.
- coenzyme A + 2 Oxidized-ferredoxins + pyruvate <=> acetyl-CoA + CO2 + H+ + 2 Reduced-ferredoxins in the system. pyruvate synthase;pyruvate:ferredoxin oxidoreductase;pyruvate ferredoxin oxidoreductase;pyruvate-ferredoxin oxidoreductase (EC 1.2.7.1), encoded by WP_006058902.1. Rhea 12768; KEGG R01196.